Pathway: Taurine and hypotaurine metabolism - Neisseria meningitidis 510612 (serogroup A)
KEGG pathway nmx00430
Organism: Neisseria meningitidis 510612 (serogroup A) (Prokaryotes > Bacteria > Betaproteobacteria > Neisseria)
Genes are placed on KEGG's reference pathway by orthology. The organism may not use every step.
Only part of this genome's gene assignments is listed here.
Class: Metabolism > Metabolism of other amino acids

Phosphate acetyltransferase-acetate kinase pathway, acetyl-CoA => acetate (module M00579, complete in this genome)
(1) Acetyl-CoA <=> Acetyl phosphate. Acetyl-CoA + Orthophosphate <=> CoA + Acetyl phosphate (R00230, EC 2.3.1.8). Catalysed by phosphate acetyltransferase: NMA510612_0942.
(2) Acetyl phosphate <=> Acetate. ATP + Acetate <=> ADP + Acetyl phosphate (R00315, EC 2.7.2.1). Catalysed by acetate kinase: ackA1 (NMA510612_1933), ackA2 (NMA510612_2311).

Further reactions
- L-Glutamate => 2-Oxoglutarate. L-Glutamate + NAD+ + H2O <=> 2-Oxoglutarate + Ammonia + NADH + H+ (R00243, EC 1.4.1.2). Catalysed by glutamate dehydrogenase: gdhA1 (NMA510612_1886).
- Taurine => 5-L-Glutamyl-taurine. (5-L-Glutamyl)-peptide + Taurine <=> Peptide + 5-L-Glutamyl-taurine (R01687, EC 2.3.2.2). Catalysed by gamma-glutamyltranspeptidase / glutathione hydrolase: ggt (NMA510612_1395).

Modules complete in this genome
- Phosphate acetyltransferase-acetate kinase pathway, acetyl-CoA => acetate (M00579)
